Pathway: Steroid degradation - Escherichia coli O145:H28 RM13514 (EHEC)
KEGG pathway ecoo00984
Organism: Escherichia coli O145:H28 RM13514 (EHEC) (Prokaryotes > Bacteria > Enterobacteria > Escherichia)
Projected from a reference pathway through KEGG orthologs, so not all of it need apply to this organism.
Class: Metabolism > Xenobiotics biodegradation and metabolism

## Reactions
3-[(3aS,4S,5R,7aS)-5-Hydroxy-7a-methyl-1-oxooctahydro-1H-inden-4-yl]-3-oxopropanoyl-CoA => Acetyl-CoA + (3aS,4S,5R,7aS)-5-Hydroxy-7a-methyl-1-oxooctahydro-1H-indene-4-carboxyl-CoA. 3-[(3aS,4S,5R,7aS)-5-Hydroxy-7a-methyl-1-oxooctahydro-1H-inden-4-yl]-3-oxopropanoyl-CoA + CoA <=> (3aS,4S,5R,7aS)-5-Hydroxy-7a-methyl-1-oxooctahydro-1H-indene-4-carboxyl-CoA + Acetyl-CoA (R13479, EC 2.3.1.16). Catalysed by acetyl-CoA acyltransferase: fadI (ECRM13514_3101), fadA (ECRM13514_4916).
9-Carboxy-6-methyl-3,7-dioxononanoyl-CoA => Acetyl-CoA + 7-Carboxy-4-methyl-5-oxoheptanoyl-CoA. 9-Carboxy-6-methyl-3,7-dioxononanoyl-CoA + CoA <=> 7-Carboxy-4-methyl-5-oxoheptanoyl-CoA + Acetyl-CoA (R13483, EC 2.3.1.16). Catalysed by acetyl-CoA acyltransferase: fadI, fadA.
3,24-Dioxocholest-4-en-26-oyl-CoA => Propanoyl-CoA + 3-Oxochol-4-en-24-oyl-CoA. 3,24-Dioxocholest-4-en-26-oyl-CoA + CoA <=> 3-Oxochol-4-en-24-oyl-CoA + Propanoyl-CoA (R13467, EC 2.3.1.16). Catalysed by acetyl-CoA acyltransferase: fadI, fadA.
3,22-Dioxochol-4-en-24-oyl-CoA => Acetyl-CoA + 3-Oxopregnene-20-carboxyl-CoA. 3,22-Dioxochol-4-en-24-oyl-CoA + CoA <=> 3-Oxopregnene-20-carboxyl-CoA + Acetyl-CoA (R13471, EC 2.3.1.16). Catalysed by acetyl-CoA acyltransferase: fadI, fadA.
